Pentose phosphate pathway in Photobacterium damselae Phdp Wu 1
Subsystem of AGORA2 Photobacterium damselae Phdp Wu 1, a genome-scale metabolic model of Photobacterium damselae Phdp Wu 1, version 2.01. It holds 19 reactions and 20 genes.
Reactions are grouped by the subsystem they have in other AGORA2 strains.

reaction | equation | compartment | EC | gene rule | PMID
DRBK: Deoxyribokinase | ATP + 2-deoxy-D-ribose => 2-deoxy-D-ribose 5-phosphate(2-) + ADP + H+ | cytoplasm | 2.7.1.15 | BST98_RS15650 or BST98_RS15885 or BST98_RS09025 or BST98_RS09035 | -
DRPAr: 2-Deoxy-D-ribose-5-phosphate acetaldehyde-lyase | 2-deoxy-D-ribose 5-phosphate(2-) <=> Acetaldehyde + Glyceraldehyde 3-phosphate | cytoplasm | 4.1.2.4 | BST98_RS11835 | -
EDA_R: 2-dehydro-3-deoxy-D-gluconate-6-phosphate | 2-Dehydro-3-deoxy-D-gluconate 6-phosphate <=> Glyceraldehyde 3-phosphate + Pyruvate | cytoplasm | 4.1.2.14 | (BST98_RS19725 or BST98_RS11450) and (BST98_RS11450 or BST98_RS19725) | -
TALA: Transaldolase | Glyceraldehyde 3-phosphate + Sedoheptulose 7-phosphate <=> D-Erythrose 4-phosphate + D-Fructose 6-phosphate | cytoplasm | 2.2.1.2 | BST98_RS18810 or BST98_RS19585 | -
FBA3: Sedoheptulose 1,7-bisphosphate D-glyceraldehyde-3-phosphate-lyase | Sedoheptulose 1,7-bisphosphate <=> Dihydroxyacetone phosphate + D-Erythrose 4-phosphate | cytoplasm | 4.1.2.13 | BST98_RS02345 | -
TKT2: Transketolase | D-Erythrose 4-phosphate + D-xylulose 5-phosphate(2-) <=> D-Fructose 6-phosphate + Glyceraldehyde 3-phosphate | cytoplasm | 2.2.1.1 | BST98_RS19590 or BST98_RS02330 | -
TKT1: Transketolase | alpha-D-Ribose 5-phosphate + D-xylulose 5-phosphate(2-) <=> Glyceraldehyde 3-phosphate + Sedoheptulose 7-phosphate | cytoplasm | 2.2.1.1 | BST98_RS19590 or BST98_RS02330 | -
PFK_3: ATPSedoheptulose 7-phosphate 1-phosphotransferase | ATP + Sedoheptulose 7-phosphate => ADP + H+ + Sedoheptulose 1,7-bisphosphate | cytoplasm | 2.7.1.11 | BST98_RS00830 | -
r0570: 2-Deoxy-D-Ribose 1-Phosphate 1, 5-Phosphomutase Ec:5.4.2.7 | 2-Deoxy-D-ribose 1-phosphate <=> 2-deoxy-D-ribose 5-phosphate(2-) | cytoplasm | 5.4.2.7 | BST98_RS11825 | -
G6PBDH: beta-D-Glucose-6-phosphateNADP+ 1-oxoreductase | beta-D-glucose 6-phosphate + NADP+ <=> 6-phospho-D-glucono-1,5-lactone + H+ + NADPH | cytoplasm | 1.1.1.49 | BST98_RS05910 | -
PGL: 6-Phosphogluconolactonase | 6-phospho-D-glucono-1,5-lactone + H2O => 6-Phospho-D-gluconate + H+ | cytoplasm | 3.1.1.31 | BST98_RS05915 | -
GND: Phosphogluconate Dehydrogenase | 6-Phospho-D-gluconate + NADP+ => CO2 + NADPH + D-ribulose 5-phosphate(2-) | cytoplasm | 1.1.1.351, 1.1.1.44 | BST98_RS05920 | -
RPE: Ribulose 5-Phosphate 3-Epimerase | D-ribulose 5-phosphate(2-) <=> D-xylulose 5-phosphate(2-) | cytoplasm | 5.1.3.1 | BST98_RS01030 | -
RPI: Ribose-5-Phosphate Isomerase | alpha-D-Ribose 5-phosphate <=> D-ribulose 5-phosphate(2-) | cytoplasm | 5.3.1.6 | BST98_RS02370 | -
GND2: phosphogluconate dehydrogenase, NAD-dependent | 6-Phospho-D-gluconate + NAD+ => CO2 + NADH + D-ribulose 5-phosphate(2-) | cytoplasm | - | BST98_RS05920 | -
G6PDH2: glucose 6-phosphate dehydrogenase | D-Glucose 6-phosphate + NADP+ => 6-phospho-D-glucono-1,5-lactone + H+ + NADPH | cytoplasm | - | BST98_RS05910 | -
PPM: Phosphopentomutase | alpha-D-Ribose 1-phosphate <=> alpha-D-Ribose 5-phosphate | cytoplasm | 5.4.2.-, 5.4.2.2, 5.4.2.7 | BST98_RS11825 | -
PRPPS: Phosphoribosylpyrophosphate Synthetase | ATP + alpha-D-Ribose 5-phosphate <=> AMP + H+ + 5-Phospho-alpha-D-ribose 1-diphosphate | cytoplasm | 2.7.6.1 | BST98_RS03730 | -
RBK: Ribokinase | ATP + D-ribose => ADP + H+ + alpha-D-Ribose 5-phosphate | cytoplasm | 2.7.1.15 | BST98_RS09035 or BST98_RS09025 or BST98_RS15885 or BST98_RS15650 | -

Genes: BST98_RS15650, BST98_RS15885, BST98_RS09025, BST98_RS09035, BST98_RS11835, BST98_RS19725, BST98_RS11450, BST98_RS02345, BST98_RS05910, BST98_RS05920, BST98_RS00830, BST98_RS05915, BST98_RS11825, BST98_RS03730, BST98_RS01030, BST98_RS02370, BST98_RS18810, BST98_RS19585, BST98_RS19590, BST98_RS02330